# Cardiolipin Biosynthesis CL(18:0/18:1(9Z)/20:0/20:4(8Z,11Z,14Z,17Z)) (SMP0099146, PW100169)

Organism: Drosophila melanogaster
Category: Metabolite Pathway / Metabolic

## Summary
Cardiolipin (CL) is an important component of the inner mitochondrial membrane where it constitutes about 20% of the total lipid composition. It is essential for the optimal function of numerous enzymes that are involved in mitochondrial energy metabolism (Wikipedia). Cardiolipin biosynthesis occurs mainly in the mitochondria, but there also exists an alternative synthesis route for CDP-diacylglycerol that takes place in the endoplasmic reticulum. This second route may supplement this pathway. All membrane-localized enzymes are coloured dark green in the image. First, dihydroxyacetone phosphate (or glycerone phosphate) from glycolysis is used by the cytosolic enzyme glycerol-3-phosphate dehydrogenase [NAD(+)] to synthesize sn-glycerol 3-phosphate. Second, the mitochondrial outer membrane enzyme glycerol-3-phosphate acyltransferase esterifies an acyl-group to the sn-1 position of sn-glycerol 3-phosphate to form 1-acyl-sn-glycerol 3-phosphate (lysophosphatidic acid or LPA). Third, the enzyme 1-acyl-sn-glycerol-3-phosphate acyltransferase converts LPA into phosphatidic acid (PA or 1,2-diacyl-sn-glycerol 3-phosphate) by esterifying an acyl-group to the sn-2 position of the glycerol backbone. PA is then transferred to the inner mitochondrial membrane to continue cardiolipin synthesis. Fourth, magnesium-dependent phosphatidate cytidylyltransferase catalyzes the conversion of PA into CDP-diacylglycerol. Fifth, CDP-diacylglycerol--glycerol-3-phosphate 3-phosphatidyltransferase synthesizes phosphatidylglycerophosphate (PGP). Sixth, phosphatidylglycerophosphatase and protein-tyrosine phosphatase dephosphorylates PGP to form phosphatidylglycerol (PG). Last, cardiolipin synthase catalyzes the synthesis of cardiolipin by transferring a phosphatidyl group from a second CDP-diacylglycerol to PG. It requires a divalent metal cation cofactor.

## Reactions
1. NADH + Dihydroxyacetone phosphate + Hydrogen Ion => NAD + Glycerol 3-phosphate; catalysed by Glycerol-3-phosphate dehydrogenase [NAD(+)], cytoplasmic (Gpdh)
2. Stearoyl-CoA + Glycerol 3-phosphate => Coenzyme A + LPA(18:0/0:0); catalysed by BcDNA.GH07066 (mino)
3. LPA(18:0/0:0) + Oleoyl-CoA => Coenzyme A + PA(18:0/18:1(9Z)); catalysed by 1-acyl-sn-glycerol-3-phosphate acyltransferase (Agpat1)
4. Transport: PA(18:0/18:1(9Z)) [Mitochondrial Outer Membrane] => PA(18:0/18:1(9Z)) [Mitochondrial Inner Membrane]
5. Cytidine triphosphate + PA(18:0/18:1(9Z)) => CDP-DG(18:0/18:1(9Z)) + Pyrophosphate; catalysed by Phosphatidate cytidylyltransferase (CdsA-RA); EC 2.7.7.41
6. CDP-DG(18:0/18:1(9Z)) + Glycerol 3-phosphate => Cytidine monophosphate + PGP(18:0/18:1(9Z)); catalysed by CDP-diacylglycerol--glycerol-3-phosphate 3-phosphatidyltransferase (PL D); EC 2.7.8.5
7. Water + PGP(18:0/18:1(9Z)) => PG(18:0/18:1(9Z)) + Phosphate; catalysed by Phosphatidylglycerophosphatase and protein-tyrosine phosphatase 1 (PTPMT1)
8. PG(18:0/18:1(9Z)) + CDP-DG(20:0/20:4(8Z,11Z,14Z,17Z)) => Cytidine monophosphate + CL(18:0/18:1(9Z)/20:0/20:4(8Z,11Z,14Z,17Z)); catalysed by Probable cardiolipin synthase (CMP-forming) (CLS)

## Linked pathways
Glycolysis via Dihydroxyacetone phosphate

## Proteins
Phosphatidate cytidylyltransferase (CdsA-RA, B6IDT4); BcDNA.GH07066 (mino, Q9Y137); 1-acyl-sn-glycerol-3-phosphate acyltransferase (Agpat1, Q9VYJ4); Glycerol-3-phosphate dehydrogenase [NAD(+)], cytoplasmic (Gpdh, Q9VML0); CDP-diacylglycerol--glycerol-3-phosphate 3-phosphatidyltransferase (PL D, Q9VE36); Phosphatidylglycerophosphatase and protein-tyrosine phosphatase 1 (PTPMT1, Q9VCI6); Probable cardiolipin synthase (CMP-forming) (CLS, Q9VBN4)

## Metabolites
CDP-DG(18:0/18:1(9Z)); CDP-DG(20:0/20:4(8Z,11Z,14Z,17Z)); CL(18:0/18:1(9Z)/20:0/20:4(8Z,11Z,14Z,17Z)); Coenzyme A; Cytidine monophosphate; Cytidine triphosphate; Dihydroxyacetone phosphate; Glycerol 3-phosphate; Hydrogen Ion; LPA(18:0/0:0); NAD; NADH; Oleoyl-CoA; PA(18:0/18:1(9Z)); PG(18:0/18:1(9Z)); PGP(18:0/18:1(9Z)); Phosphate; Pyrophosphate; Stearoyl-CoA; Water

## References
PMID 21676256, PMID 22409430, PMID 21985965, PMID 10731132, PMID 12537568, PMID 12537572